One subsystem of SRR9220772.asm1 (Gibbons-Lab/2021_microbiome_course_data), a genome-scale metabolic model of an organism or community that the file does not name: 4 reactions and 3 genes.
The model file names no subsystems; reactions are grouped by the subsystem or pathway that their identifiers have in BiGG, VMH, KEGG or MetaCyc, so a group may be only a fragment of its pathway.

1. Dihydrodipicolinate reductase (NADH) reversible, EC 1.3.1.26
   2,3-Dihydrodipicolinate + H+ + NADH -> NAD+ + 2,3,4,5-Tetrahydrodipicolinate  (cytosol)
   Genes: k141_17_9

2. L-2,3,4,5-tetrahydrodipicolinate N2-acetyltransferase, EC 2.3.1.-, 2.3.1.89
   Acetyl-CoA + H2O + 2,3,4,5-Tetrahydrodipicolinate <-> CoA + N-Acetyl-L-2-amino-6-oxopimelate  (cytosol)

3. E N-acetyl-L,L-diaminopimelate aminotransferase, EC 2.6.1.-
   L-Glutamate + N-Acetyl-L-2-amino-6-oxopimelate <-> 2-Oxoglutarate + N6-Acetyl-LL-2,6-diaminoheptanedioate  (cytosol)
   Genes: k141_16_41

4. N-acetyl-L,L-diaminopimelate deacetylase, EC 3.5.1.47
   H2O + N6-Acetyl-LL-2,6-diaminoheptanedioate <-> LL-2,6-Diaminoheptanedioate + Acetate  (cytosol)
   Genes: k141_16_105

Subsystem: Lysine biosynthesis